Cardiolipin Biosynthesis CL(i-12:0/i-14:0/24:0/25:0) (SMP0501340)

Organism: Mus musculus
Category: Metabolite Pathway / Metabolic

Reactions among these elements:
1. Dihydroxyacetone phosphate + NADH => Glycerol 3-phosphate + NAD; enzyme: Glycerol-3-phosphate dehydrogenase [NAD(+)], cytoplasmic (Gpd1)
2. Isododecanoyl-CoA + Glycerol 3-phosphate => Coenzyme A + LysoPA(i-12:0/0:0); enzyme: Glycerol-3-phosphate acyltransferase
3. LysoPA(i-12:0/0:0) + Isotetradecanoyl-CoA => PA(i-12:0/i-14:0) + Coenzyme A; enzyme: 1-Acyl-sn-glycerol-3-phosphate acyltransferase epsilon
4. Cytidine triphosphate + PA(i-12:0/i-14:0) => Pyrophosphate + CDP-DG(i-12:0/i-14:0); enzyme: Phosphatidate cytidylyltransferase 2
5. CDP-DG(i-12:0/i-14:0) + Glycerol 3-phosphate => PGP(i-12:0/i-14:0) + Cytidine monophosphate; enzyme: CDP-diacylglycerol--glycerol-3-phosphate 3-phosphatidyltransferase, mitochondrial

Proteins:
Glycerol-3-phosphate dehydrogenase [NAD(+)], cytoplasmic (Gpd1, P13707); Glycerol-3-phosphate dehydrogenase [NAD(+)], cytoplasmic (Gpd1, Q5DTS5); 1-Acyl-sn-glycerol-3-phosphate acyltransferase epsilon (Agpat5, Q9D1E8); 1-acyl-sn-glycerol-3-phosphate acyltransferase epsilon (Agpat5, Q8CGN6); Phosphatidate cytidylyltransferase 2 (Cds2, Q99L43); Phosphatidate cytidylyltransferase 2 (Cds2, Q6NSU1); CDP-diacylglycerol--glycerol-3-phosphate 3-phosphatidyltransferase, mitochondrial (Pgs1, Q8BHF7); CDP-diacylglycerol--glycerol-3-phosphate 3-phosphatidyltransferase, mitochondrial (Pgs1, Q8R4R7); Phosphatidylglycerophosphatase and protein-tyrosine phosphatase 1 (Ptpmt1, Q66GT5); Phosphatidylglycerophosphatase and protein-tyrosine phosphatase 1 (Ptpmt1, Q9D622); Glycerol-3-phosphate acyltransferase; Cardiolipin synthase

Genes in the diagram:
Gpam, Crls1

Metabolites:
CDP-DG(i-12:0/i-14:0); Coenzyme A; Cytidine monophosphate; Cytidine triphosphate; Dihydroxyacetone phosphate; Glycerol 3-phosphate; Hydrogen Ion; Isododecanoyl-CoA; Isotetradecanoyl-CoA; LysoPA(i-12:0/0:0); NAD; NADH; PA(i-12:0/i-14:0); PG(16:0/16:0); PGP(i-12:0/i-14:0); Phosphate; Pyrophosphate; Water

Description:
Cardiolipin (CL) is an important component of the inner mitochondrial membrane where it constitutes about 20% of the total lipid composition. It is essential for the optimal function of numerous enzymes that are involved in mitochondrial energy metabolism (Wikipedia). Cardiolipin biosynthesis occurs mainly in the mitochondria, but there also exists an alternative synthesis route for CDP-diacylglycerol that takes place in the endoplasmic reticulum. This second route may supplement this pathway. All membrane-localized enzymes are coloured dark green in the image. First, dihydroxyacetone phosphate (or glycerone phosphate) from glycolysis is used by the cytosolic enzyme glycerol-3-phosphate dehydrogenase [NAD(+)] to synthesize sn-glycerol 3-phosphate. Second, the mitochondrial outer membrane enzyme glycerol-3-phosphate acyltransferase esterifies an acyl-group to the sn-1 position of sn-glycerol 3-phosphate to form 1-acyl-sn-glycerol 3-phosphate (lysophosphatidic acid or LPA). Third, the enzyme 1-acyl-sn-glycerol-3-phosphate acyltransferase converts LPA into phosphatidic acid (PA or 1,2-diacyl-sn-glycerol 3-phosphate) by esterifying an acyl-group to the sn-2 position of the glycerol backbone. PA is then transferred to the inner mitochondrial membrane to continue cardiolipin synthesis. Fourth, magnesium-dependent phosphatidate cytidylyltransferase catalyzes the conversion of PA into CDP-diacylglycerol. Fifth, CDP-diacylglycerol--glycerol-3-phosphate 3-phosphatidyltransferase synthesizes phosphatidylglycerophosphate (PGP). Sixth, phosphatidylglycerophosphatase and protein-tyrosine phosphatase dephosphorylates PGP to form phosphatidylglycerol (PG). Last, cardiolipin synthase catalyzes the synthesis of cardiolipin by transferring a phosphatidyl group from a second CDP-diacylglycerol to PG. It requires a divalent metal cation cofactor.

References:
PMID 3027100, PMID 3755721, PMID 3015943, PMID 1721057, PMID 16682971, PMID 16141072